CFT073 (PaulineGHG/aucomana): arsenic detoxification (yeast)
Organism: an organism or community that the file does not name
3 reactions and 3 genes.

- arsenate + glutathione + a glutaredoxin dithiol + 2 H+ -> arsenous acid + a [glutaredoxin]-glutathione disulfide + H2O in the cytosol. Arsenate reductase, encoded by (c4301) or (c3012) or (c4433).
- arsenous acid + 3 glutathione -> arsenic triglutathione + 3 H2O in the cytosol. RXN-21019, no gene assigned.
- arsenous acid <-> arsenite + H+ in the cytosol. RXN-22315, no gene assigned.

Genes: c4301, c3012, c4433